Organism: Homo sapiens
Category: Metabolic

## Steps
1. NADH + Dihydroxyacetone phosphate + Hydrogen Ion => NAD + Glycerol 3-phosphate; catalysed by Glycerol-3-phosphate dehydrogenase [NAD(+)], cytoplasmic (GPD1)
2. Nervonoyl-CoA + Glycerol 3-phosphate => Coenzyme A + LPA(24:1(15Z)/0:0); catalysed by Glycerol-3-phosphate acyltransferase 1, mitochondrial (GPAM)
3. alpha-Linolenoyl-CoA + LPA(24:1(15Z)/0:0) => Coenzyme A + PA(24:1(15Z)/18:3(9Z,12Z,15Z)); catalysed by 1-acyl-sn-glycerol-3-phosphate acyltransferase alpha (AGPAT1)
4. PA(24:1(15Z)/18:3(9Z,12Z,15Z)) + Water => DG(24:1(15Z)/18:3(9Z,12Z,15Z)/0:0) + Phosphate; catalysed by Phosphatidate phosphatase LPIN1 (LPIN1)
5. DG(24:1(15Z)/18:3(9Z,12Z,15Z)/0:0) + Adrenoyl-CoA => Coenzyme A + TG(24:1(15Z)/18:3(9Z,12Z,15Z)/22:4(7Z,10Z,13Z,16Z)); catalysed by Diacylglycerol O-acyltransferase 1 (DGAT1)

## Linked pathways
Glycolysis via Dihydroxyacetone phosphate

## Proteins
Glycerol-3-phosphate acyltransferase 1, mitochondrial (GPAM, Q9HCL2); Glycerol-3-phosphate dehydrogenase [NAD(+)], cytoplasmic (GPD1, P21695); 1-acyl-sn-glycerol-3-phosphate acyltransferase alpha (AGPAT1, Q99943); Diacylglycerol O-acyltransferase 1 (DGAT1, O75907); Phosphatidate phosphatase LPIN1 (LPIN1, Q14693)

## Metabolites
Adrenoyl-CoA; Coenzyme A; DG(24:1(15Z)/18:3(9Z,12Z,15Z)/0:0); Dihydroxyacetone phosphate; Glycerol 3-phosphate; Hydrogen Ion; LPA(24:1(15Z)/0:0); NAD; NADH; Nervonoyl-CoA; PA(24:1(15Z)/18:3(9Z,12Z,15Z)); Phosphate; TG(24:1(15Z)/18:3(9Z,12Z,15Z)/22:4(7Z,10Z,13Z,16Z)); Water; alpha-Linolenoyl-CoA

## Summary
A triglyceride (TG, triacylglycerol, TAG, or triacylglyceride) is an ester derived from glycerol and three fatty acids. Triglycerides are the main constituents of body fat in humans and other animals, as well as vegetable fat. They are also present in the blood to enable the bidirectional transference of adipose fat and blood glucose from the liver, and are a major component of human skin oils. (Wikipedia) De novo biosynthesis of triglycerides is also known as the phosphatidic acid pathway, and it is mainly associated with the liver and adipose tissue. All membrane-localized enzymes are coloured dark green in the image. First, dihydroxyacetone phosphate (or glycerone phosphate) from glycolysis is used by the cytosolic enzyme glycerol-3-phosphate dehydrogenase [NAD(+)] to synthesize sn-glycerol 3-phosphate. Second, the mitochondrial outer membrane enzyme glycerol-3-phosphate acyltransferase esterifies an acyl-group to the sn-1 position of sn-glycerol 3-phosphate to form 1-acyl-sn-glycerol 3-phosphate (lysophosphatidic acid or LPA). The next three steps are localized to the endoplasmic reticulum membrane. The enzyme 1-acyl-sn-glycerol-3-phosphate acyltransferase converts LPA into phosphatidic acid (1,2-diacyl-sn-glycerol 3-phosphate) by esterifying an acyl-group to the sn-2 position of the glycerol backbone. Next, magnesium-dependent phosphatidate phosphatase catalyzes the conversion of phosphatidic acid into diacylglycerol. Last, the enzyme diacylglycerol O-acyltransferase synthesizes triacylglycerol from diacylglycerol and a fatty acyl-CoA.

## References
PMID 18238778, PMID 21873652, PMID 16214399, PMID 8944226, PMID 24549054, PMID 7772607, PMID 14702039, PMID 17974005

Pathway: De Novo Triacylglycerol Biosynthesis TG(24:1(15Z)/18:3(9Z,12Z,15Z)/22:4(7Z,10Z,13Z,16Z)) (SMP0024055, PW024930)